Pathway: Phenylalanine, tyrosine and tryptophan biosynthesis - Secondary endosymbiont of Heteropsylla cubana
KEGG pathway sehc00400
Organism: Secondary endosymbiont of Heteropsylla cubana (Prokaryotes > Bacteria > Enterobacteria > unclassified aphid symbionts)
The steps and any description are KEGG's general ones. This genome's genes are matched to them by orthology.
Class: Metabolism > Amino acid metabolism

## Tryptophan biosynthesis, chorismate => tryptophan (module M00023, partly present)
Step 1: Chorismate => Anthranilate. Reaction R00985 or R00986. No gene is listed for this step.
Step 2: Anthranilate <=> N-(5-Phospho-D-ribosyl)anthranilate. N-(5-Phospho-D-ribosyl)anthranilate + Diphosphate <=> Anthranilate + 5-Phospho-alpha-D-ribose 1-diphosphate (R01073, EC 2.4.2.18). Catalysed by anthranilate phosphoribosyltransferase: A35E_00051.
Step 3: N-(5-Phospho-D-ribosyl)anthranilate <=> 1-(2-Carboxyphenylamino)-1-deoxy-D-ribulose 5-phosphate (R03509, EC 5.3.1.24). Catalysed by indole-3-glycerol phosphate synthase / phosphoribosylanthranilate isomerase: A35E_00050.
Step 4: 1-(2-Carboxyphenylamino)-1-deoxy-D-ribulose 5-phosphate <=> Indoleglycerol phosphate. 1-(2-Carboxyphenylamino)-1-deoxy-D-ribulose 5-phosphate <=> Indoleglycerol phosphate + CO2 + H2O (R03508, EC 4.1.1.48). Catalysed by indole-3-glycerol phosphate synthase / phosphoribosylanthranilate isomerase: A35E_00050.
Step 5: Indoleglycerol phosphate <=> L-Tryptophan. L-Serine + Indoleglycerol phosphate <=> L-Tryptophan + D-Glyceraldehyde 3-phosphate + H2O (R02722, EC 4.2.1.20). Catalysed by tryptophan synthase alpha chain: A35E_00048; tryptophan synthase beta chain: A35E_00049.

## Further reactions
- Shikimate => Shikimate 3-phosphate. ATP + Shikimate <=> ADP + Shikimate 3-phosphate (R02412, EC 2.7.1.71). Catalysed by shikimate kinase: A35E_00375.
- Indoleglycerol phosphate <=> Indole. Indoleglycerol phosphate <=> Indole + D-Glyceraldehyde 3-phosphate (R02340, EC 4.2.1.20). Catalysed by tryptophan synthase alpha chain: A35E_00048; tryptophan synthase beta chain: A35E_00049.
- Indole => L-Tryptophan. L-Serine + Indole <=> L-Tryptophan + H2O (R00674, EC 4.2.1.20). Catalysed by tryptophan synthase alpha chain: A35E_00048; tryptophan synthase beta chain: A35E_00049.
